Path2Models BMID000000140434: Retinol metabolism
Organism: Pseudomonas fluorescens (strain SBW25)
2 reactions and 2 genes.
The model assigns no subsystems; reactions are grouped by the KEGG pathway of their KEGG reaction, so a group may be only a fragment of its pathway. Arrows are two-way because the pipeline did not curate directions.

1. retinol:NAD+ oxidoreductase (MNXR4592_i), EC 1.1.1.1, 1.1.1.105
   H(+) + NADH(2-) + retinal ⇌ all-trans-retinol + NAD(+)  (intracellular)
   Genes: PFLU1295 or PFLU4115
   KEGG R02124

2. retinol: NADP+ oxidoreductase (MNXR4593_i), EC 1.1.1.-, 1.1.1.105, 1.1.1.300
   H(+) + retinal + NADPH ⇌ all-trans-retinol + NADP(+)  (intracellular)
   Genes: PFLU1295 or PFLU4115
   KEGG R08379